A KEGG organism pathway
Organism: Monoraphidium neglectum (Eukaryotes > Plants > Green algae > Chlorophyceae)
Genes are placed on KEGG's reference pathway by orthology. The organism may not use every step.

Reaction sequence 1:
1) Oxaloacetate + Acetyl-CoA <=> Citrate. Citrate + CoA <=> Acetyl-CoA + H2O + Oxaloacetate (R00351, EC 2.3.3.1). Catalysed by citrate synthase: MNEG_4939.
2) Citrate => Isocitrate. Citrate <=> cis-Aconitate + H2O (R01325, EC 4.2.1.3). Catalysed by aconitate hydratase: MNEG_3833. Then: Isocitrate <=> cis-Aconitate + H2O (R01900, EC 4.2.1.3). Catalysed by aconitate hydratase: MNEG_3833. Alternatively: Citrate <=> Isocitrate (R01324, EC 4.2.1.3). Catalysed by aconitate hydratase: MNEG_3833.
3) Isocitrate => 2-Oxoglutarate. Isocitrate + NADP+ <=> Oxalosuccinate + NADPH + H+ (R01899, EC 1.1.1.42). Catalysed by isocitrate dehydrogenase: MNEG_1234. Then: Oxalosuccinate <=> 2-Oxoglutarate + CO2 (R00268, EC 1.1.1.42). Catalysed by isocitrate dehydrogenase: MNEG_1234. Alternatively: Isocitrate + NADP+ <=> 2-Oxoglutarate + CO2 + NADPH + H+ (R00267, EC 1.1.1.42). Catalysed by isocitrate dehydrogenase: MNEG_1234. Alternatively: Isocitrate + NAD+ <=> 2-Oxoglutarate + CO2 + NADH + H+ (R00709, EC 1.1.1.41). Catalysed by isocitrate dehydrogenase (NAD+): MNEG_11126, MNEG_9184.

Reaction sequence 2 (genes listed for only part of it):
1) D-Fructose 6-phosphate + D-Glyceraldehyde 3-phosphate <=> D-Erythrose 4-phosphate + D-Xylulose 5-phosphate (R01067, EC 2.2.1.1). Catalysed by transketolase: MNEG_15508, MNEG_2599.
2) D-Erythrose 4-phosphate + D-Fructose 6-phosphate <=> Sedoheptulose 7-phosphate + D-Glyceraldehyde 3-phosphate. Sedoheptulose 7-phosphate + D-Glyceraldehyde 3-phosphate <=> D-Erythrose 4-phosphate + D-Fructose 6-phosphate (R08575, EC 2.2.1.2). Catalysed by transaldolase: MNEG_13840, MNEG_8328.
3) Sedoheptulose 7-phosphate + D-Glyceraldehyde 3-phosphate <=> D-Ribose 5-phosphate + D-Xylulose 5-phosphate (R01641, EC 2.2.1.1). Catalysed by transketolase: MNEG_15508, MNEG_2599.
4) D-Xylulose 5-phosphate <=> D-Ribulose 5-phosphate. D-Ribulose 5-phosphate <=> D-Xylulose 5-phosphate (R01529, EC 5.1.3.1). Catalysed by ribulose-phosphate 3-epimerase: MNEG_12520, MNEG_8087.
5) D-Ribulose 5-phosphate <=> D-Ribose 5-phosphate. Reaction R01056. No gene is listed for this step.

Reaction sequence 3:
1) (S)-Malate <=> Pyruvate + CO2. (S)-Malate + NADP+ <=> Pyruvate + CO2 + NADPH + H+ (R00216, EC 1.1.1.40). Catalysed by malate dehydrogenase (oxaloacetate-decarboxylating)(NADP+): MNEG_2538, MNEG_9195.
2) Pyruvate => Phosphoenolpyruvate. ATP + Pyruvate + Orthophosphate <=> AMP + Phosphoenolpyruvate + Diphosphate (R00206, EC 2.7.9.1). Catalysed by pyruvate, orthophosphate dikinase: MNEG_13760.

Reaction sequence 4 (genes listed for only part of it):
1) CO2 + D-Ribulose 1,5-bisphosphate => 3-Phospho-D-glycerate. D-Ribulose 1,5-bisphosphate + CO2 + H2O <=> 2 3-Phospho-D-glycerate (R00024, EC 4.1.1.39). Catalysed by ribulose-bisphosphate carboxylase small chain: MNEG_4740, MNEG_6706.
2) 3-Phospho-D-glycerate <=> 3-Phospho-D-glyceroyl phosphate. ATP + 3-Phospho-D-glycerate <=> ADP + 3-Phospho-D-glyceroyl phosphate (R01512, EC 2.7.2.3). Catalysed by phosphoglycerate kinase: MNEG_10576, MNEG_15590, MNEG_4350.
3) 3-Phospho-D-glyceroyl phosphate <=> D-Glyceraldehyde 3-phosphate. D-Glyceraldehyde 3-phosphate + Orthophosphate + NAD+ <=> 3-Phospho-D-glyceroyl phosphate + NADH + H+ (R01061, EC 1.2.1.12). Catalysed by glyceraldehyde 3-phosphate dehydrogenase (phosphorylating): MNEG_11860, MNEG_6420.
4) D-Glyceraldehyde 3-phosphate <=> Glycerone phosphate (R01015, EC 5.3.1.1). Catalysed by triosephosphate isomerase (TIM): MNEG_4321, MNEG_5195.
5) D-Glyceraldehyde 3-phosphate + Glycerone phosphate <=> D-Fructose 1,6-bisphosphate. D-Fructose 1,6-bisphosphate <=> Glycerone phosphate + D-Glyceraldehyde 3-phosphate (R01068, EC 4.1.2.13). Catalysed by fructose-bisphosphate aldolase, class I: MNEG_1394, MNEG_14924, MNEG_3931, MNEG_4011, MNEG_7354.
6) D-Fructose 1,6-bisphosphate => D-Fructose 6-phosphate. D-Fructose 1,6-bisphosphate + H2O <=> D-Fructose 6-phosphate + Orthophosphate (R00762, EC 3.1.3.11). Catalysed by fructose-1,6-bisphosphatase I: MNEG_12269, MNEG_1872, MNEG_7410.
7) D-Fructose 6-phosphate + D-Glyceraldehyde 3-phosphate <=> D-Erythrose 4-phosphate + D-Xylulose 5-phosphate. Reaction R01067 (MNEG_15508, MNEG_2599), as in step 1 of reaction sequence 2.
8) D-Erythrose 4-phosphate + Glycerone phosphate => Sedoheptulose 1,7-bisphosphate. Sedoheptulose 1,7-bisphosphate <=> Glycerone phosphate + D-Erythrose 4-phosphate (R01829, EC 4.1.2.13). Catalysed by fructose-bisphosphate aldolase, class I: MNEG_1394, MNEG_14924, MNEG_3931, MNEG_4011, MNEG_7354.
9) From the product of step 7: D-Erythrose 4-phosphate + D-Fructose 6-phosphate <=> Sedoheptulose 7-phosphate + D-Glyceraldehyde 3-phosphate. Reaction R08575 (MNEG_13840, MNEG_8328), as in step 2 of reaction sequence 2.
10) From the product of step 8: Sedoheptulose 1,7-bisphosphate => Sedoheptulose 7-phosphate. Sedoheptulose 1,7-bisphosphate + H2O <=> Sedoheptulose 7-phosphate + Orthophosphate (R01845, EC 3.1.3.37). Catalysed by sedoheptulose-bisphosphatase: MNEG_3567, MNEG_4881.
11) Sedoheptulose 7-phosphate + D-Glyceraldehyde 3-phosphate <=> D-Ribose 5-phosphate + D-Xylulose 5-phosphate. Reaction R01641 (MNEG_15508, MNEG_2599), as in step 3 of reaction sequence 2.
12) D-Ribose 5-phosphate <=> D-Ribulose 5-phosphate. Reaction R01056. No gene is listed for this step.
13) From the product of step 11: D-Xylulose 5-phosphate <=> D-Ribulose 5-phosphate. Reaction R01529 (MNEG_12520, MNEG_8087), as in step 4 of reaction sequence 2.
14) D-Ribulose 5-phosphate => D-Ribulose 1,5-bisphosphate. ATP + D-Ribulose 5-phosphate <=> ADP + D-Ribulose 1,5-bisphosphate (R01523, EC 2.7.1.19). Catalysed by phosphoribulokinase: MNEG_2418.

Reaction sequence 5 (genes listed for only part of it):
1) D-Ribulose 1,5-bisphosphate => 2-Phosphoglycolate + 3-Phospho-D-glycerate. D-Ribulose 1,5-bisphosphate + Oxygen <=> 3-Phospho-D-glycerate + 2-Phosphoglycolate (R03140, EC 4.1.1.39). Catalysed by ribulose-bisphosphate carboxylase small chain: MNEG_4740, MNEG_6706.
2) 2-Phosphoglycolate => Glycolate. 2-Phosphoglycolate + H2O <=> Glycolate + Orthophosphate (R01334, EC 3.1.3.18). Catalysed by phosphoglycolate phosphatase: MNEG_12484, MNEG_8308.
3) Glycolate + Oxygen => Glyoxylate + Hydrogen peroxide. Reaction R00475. No gene is listed for this step.
4) Hydrogen peroxide => Oxygen. 2 Hydrogen peroxide <=> Oxygen + 2 H2O (R00009, EC 1.11.1.6). Catalysed by catalase: MNEG_11007.
5) From the product of step 3: Glyoxylate + L-Glutamate => 2-Oxoglutarate + Glycine. Glycine + 2-Oxoglutarate <=> Glyoxylate + L-Glutamate (R00372, EC 2.6.1.4, 2.6.1.44). Catalysed by alanine-glyoxylate transaminase / serine-glyoxylate transaminase / serine-pyruvate transaminase: MNEG_4201, MNEG_5365, MNEG_8136; glutamate--glyoxylate aminotransferase: MNEG_0384.
  Alternative to step 5: Glyoxylate => Glycine. L-Alanine + Glyoxylate <=> Pyruvate + Glycine (R00369, EC 2.6.1.44). Catalysed by alanine-glyoxylate transaminase / serine-glyoxylate transaminase / serine-pyruvate transaminase: MNEG_4201, MNEG_5365, MNEG_8136; glutamate--glyoxylate aminotransferase: MNEG_0384.
6) Glycine => L-Serine. 5,10-Methylenetetrahydrofolate + Glycine + H2O <=> Tetrahydrofolate + L-Serine (R00945, EC 2.1.2.1). Catalysed by glycine hydroxymethyltransferase: MNEG_11768, MNEG_4547.
7) L-Serine + Glyoxylate <=> Hydroxypyruvate + Glycine (R00588, EC 2.6.1.45). Catalysed by alanine-glyoxylate transaminase / serine-glyoxylate transaminase / serine-pyruvate transaminase: MNEG_4201, MNEG_5365, MNEG_8136.
8) Hydroxypyruvate => D-Glycerate. D-Glycerate + NAD+ <=> Hydroxypyruvate + NADH + H+ (R01388, EC 1.1.1.29). Catalysed by glycerate dehydrogenase: MNEG_10709. Alternatively: D-Glycerate + NADP+ <=> Hydroxypyruvate + NADPH + H+ (R01392, EC 1.1.1.79). Catalysed by glyoxylate/succinic semialdehyde reductase: MNEG_7574, MNEG_9191.
9) D-Glycerate => 3-Phospho-D-glycerate. ATP + D-Glycerate <=> ADP + 3-Phospho-D-glycerate (R01514, EC 2.7.1.31). Catalysed by D-glycerate 3-kinase: MNEG_7953.
10) From the product of step 7: Glycine => Ammonia. Glycine + Tetrahydrofolate + NAD+ <=> 5,10-Methylenetetrahydrofolate + Ammonia + CO2 + NADH + H+ (R01221, EC 1.4.1.27). Catalysed by glycine cleavage system T protein (aminomethyltransferase): MNEG_2785; glycine cleavage system H protein: MNEG_10448.

Reaction sequence 6 (genes listed for only part of it):
1) Acetyl-CoA + Oxaloacetate <=> Citrate. Reaction R00351 (MNEG_4939), as in step 1 of reaction sequence 1.
2) Citrate => Isocitrate. Reaction R01325 (MNEG_3833), as in step 2 of reaction sequence 1. Then: Reaction R01900 (MNEG_3833), as in step 2 of reaction sequence 1. Alternatively: Reaction R01324 (MNEG_3833), as in step 2 of reaction sequence 1.
3) Isocitrate => 2-Oxoglutarate. Reaction R01899 (MNEG_1234), as in step 3 of reaction sequence 1. Then: Reaction R00268 (MNEG_1234), as in step 3 of reaction sequence 1. Alternatively: Reaction R00267 (MNEG_1234), as in step 3 of reaction sequence 1. Alternatively: Reaction R00709 (MNEG_11126, MNEG_9184), as in step 3 of reaction sequence 1.
4) 2-Oxoglutarate + Enzyme N6-(lipoyl)lysine => [Dihydrolipoyllysine-residue succinyltransferase] S-succinyldihydrolipoyllysine. Reaction R00621 then R03316 or R01700. No gene is listed for this step.
5) [Dihydrolipoyllysine-residue succinyltransferase] S-succinyldihydrolipoyllysine => Succinyl-CoA + Enzyme N6-(dihydrolipoyl)lysine. Reaction R02570. No gene is listed for this step.
6) Enzyme N6-(dihydrolipoyl)lysine => Enzyme N6-(lipoyl)lysine. Reaction R07618. No gene is listed for this step.
7) Succinyl-CoA <=> Succinate. GTP + Succinate + CoA <=> GDP + Orthophosphate + Succinyl-CoA (R00432, EC 6.2.1.4). Catalysed by succinyl-CoA synthetase alpha subunit: MNEG_10903. Alternatively: ITP + Succinate + CoA <=> IDP + Orthophosphate + Succinyl-CoA (R00727, EC 6.2.1.4). Catalysed by succinyl-CoA synthetase alpha subunit: MNEG_10903.
8) Succinate <=> Fumarate. Quinone + Succinate <=> Hydroquinone + Fumarate (R02164, EC 1.3.5.1). Catalysed by succinate dehydrogenase (ubiquinone) flavoprotein subunit: MNEG_15042; succinate dehydrogenase (ubiquinone) iron-sulfur subunit: MNEG_7619.
9) Fumarate <=> (S)-Malate. (S)-Malate <=> Fumarate + H2O (R01082, EC 4.2.1.2). Catalysed by fumarate hydratase, class II: MNEG_9410.
10) (S)-Malate <=> Oxaloacetate. (S)-Malate + NAD+ <=> Oxaloacetate + NADH + H+ (R00342, EC 1.1.1.37). Catalysed by malate dehydrogenase: MNEG_15954; malate dehydrogenase: MNEG_4763, MNEG_7251.

Reaction sequence 7 (genes listed for only part of it):
1) beta-D-Glucose 6-phosphate => D-Glucono-1,5-lactone 6-phosphate. beta-D-Glucose 6-phosphate + NADP+ <=> D-Glucono-1,5-lactone 6-phosphate + NADPH + H+ (R02736, EC 1.1.1.363, 1.1.1.49). Catalysed by glucose-6-phosphate 1-dehydrogenase: MNEG_11076, MNEG_1337, MNEG_5577. Alternatively: beta-D-Glucose 6-phosphate + NAD+ <=> D-Glucono-1,5-lactone 6-phosphate + NADH + H+ (R10907, EC 1.1.1.363). Catalysed by glucose-6-phosphate 1-dehydrogenase: MNEG_11076, MNEG_1337, MNEG_5577.
2) D-Glucono-1,5-lactone 6-phosphate => 6-Phospho-D-gluconate. D-Glucono-1,5-lactone 6-phosphate + H2O <=> 6-Phospho-D-gluconate (R02035, EC 3.1.1.31). Catalysed by 6-phosphogluconolactonase: MNEG_9468.
3) 6-Phospho-D-gluconate => D-Ribulose 5-phosphate. Reaction R01528 or R10221. No gene is listed for this step.
4) D-Ribulose 5-phosphate <=> D-Xylulose 5-phosphate. Reaction R01529 (MNEG_12520, MNEG_8087), as in step 4 of reaction sequence 2.
5) From the product of step 3: D-Ribulose 5-phosphate <=> D-Ribose 5-phosphate. Reaction R01056. No gene is listed for this step.
6) D-Ribose 5-phosphate + D-Xylulose 5-phosphate <=> Sedoheptulose 7-phosphate + D-Glyceraldehyde 3-phosphate. Reaction R01641 (MNEG_15508, MNEG_2599), as in step 3 of reaction sequence 2.
7) Sedoheptulose 7-phosphate + D-Glyceraldehyde 3-phosphate <=> D-Erythrose 4-phosphate + D-Fructose 6-phosphate. Reaction R08575 (MNEG_13840, MNEG_8328), as in step 2 of reaction sequence 2.
8) D-Erythrose 4-phosphate + D-Xylulose 5-phosphate <=> D-Fructose 6-phosphate + D-Glyceraldehyde 3-phosphate. Reaction R01067 (MNEG_15508, MNEG_2599), as in step 1 of reaction sequence 2.
9) D-Fructose 6-phosphate <=> alpha-D-Glucose 6-phosphate. alpha-D-Glucose 6-phosphate <=> D-Fructose 6-phosphate (R13199, EC 5.3.1.9). Catalysed by glucose-6-phosphate isomerase: MNEG_1017, MNEG_2362.
10) alpha-D-Glucose 6-phosphate <=> beta-D-Glucose 6-phosphate (R02739, EC 5.3.1.9). Catalysed by glucose-6-phosphate isomerase: MNEG_1017, MNEG_2362.

Reaction sequence 8 (genes listed for only part of it):
1) alpha-D-Glucose => alpha-D-Glucose 6-phosphate. Reaction R01786 or R02189 or R09085. No gene is listed for this step.
2) alpha-D-Glucose 6-phosphate <=> D-Fructose 6-phosphate. Reaction R13199 (MNEG_1017, MNEG_2362), as in step 9 of reaction sequence 7.
3) D-Fructose 6-phosphate => D-Fructose 1,6-bisphosphate. ATP + D-Fructose 6-phosphate <=> ADP + D-Fructose 1,6-bisphosphate (R00756, EC 2.7.1.11). Catalysed by 6-phosphofructokinase 1: MNEG_1567, MNEG_1568, MNEG_1619, MNEG_5364, MNEG_6227.
4) D-Fructose 1,6-bisphosphate <=> Glycerone phosphate + D-Glyceraldehyde 3-phosphate. Reaction R01068 (MNEG_1394, MNEG_14924, MNEG_3931, MNEG_4011, MNEG_7354), as in step 5 of reaction sequence 4.
5) Glycerone phosphate <=> D-Glyceraldehyde 3-phosphate. Reaction R01015 (MNEG_4321, MNEG_5195), as in step 4 of reaction sequence 4.
6) D-Glyceraldehyde 3-phosphate <=> 3-Phospho-D-glyceroyl phosphate. Reaction R01061 (MNEG_11860, MNEG_6420), as in step 3 of reaction sequence 4.
7) 3-Phospho-D-glyceroyl phosphate <=> 3-Phospho-D-glycerate. Reaction R01512 (MNEG_10576, MNEG_15590, MNEG_4350), as in step 2 of reaction sequence 4.
8) 3-Phospho-D-glycerate <=> 2-Phospho-D-glycerate. Reaction R01518. No gene is listed for this step.
9) 2-Phospho-D-glycerate <=> Phosphoenolpyruvate. 2-Phospho-D-glycerate <=> Phosphoenolpyruvate + H2O (R00658, EC 4.2.1.11). Catalysed by enolase 1/2/3: MNEG_10533, MNEG_7542.
10) Phosphoenolpyruvate => Pyruvate. ATP + Pyruvate <=> ADP + Phosphoenolpyruvate (R00200, EC 2.7.1.40). Catalysed by pyruvate kinase: MNEG_10595, MNEG_12714, MNEG_1868, MNEG_5248, MNEG_5249, MNEG_6044, MNEG_6861.

Reaction sequence 9 (genes listed for only part of it):
1) Propanoyl-CoA => Propenoyl-CoA. Propanoyl-CoA + Oxygen <=> Propenoyl-CoA + Hydrogen peroxide (R12356, EC 1.3.3.6). Catalysed by acyl-CoA oxidase: MNEG_5833.
2) Propenoyl-CoA => 3-Hydroxypropionyl-CoA. Reaction R03045. No gene is listed for this step.
3) 3-Hydroxypropionyl-CoA => 3-Hydroxypropanoate. 3-Hydroxypropanoate + CoA <=> 3-Hydroxypropionyl-CoA + H2O (R03158, EC 3.1.2.4). Catalysed by 3-hydroxyisobutyryl-CoA hydrolase: MNEG_7912.
4) 3-Hydroxypropanoate => 3-Oxopropanoate. 3-Hydroxypropanoate + NAD+ <=> 3-Oxopropanoate + NADH + H+ (R01608, EC 1.1.1.59). Catalysed by 3-hydroxyisobutyrate/3-hydroxypropionate dehydrogenase: MNEG_6697.
5) 3-Oxopropanoate => Acetyl-CoA. 3-Oxopropanoate + CoA + NAD+ <=> Acetyl-CoA + CO2 + NADH + H+ (R00705, EC 1.2.1.18, 1.2.1.27). Catalysed by malonate-semialdehyde dehydrogenase (acetylating) / methylmalonate-semialdehyde dehydrogenase: MNEG_2706. Alternatively: 3-Oxopropanoate + CoA + NADP+ <=> Acetyl-CoA + CO2 + NADPH + H+ (R00706, EC 1.2.1.18). Catalysed by malonate-semialdehyde dehydrogenase (acetylating) / methylmalonate-semialdehyde dehydrogenase: MNEG_2706.

Reaction sequence 10 (genes listed for only part of it):
1) Phosphoenolpyruvate => Oxaloacetate. Reaction R00345. No gene is listed for this step.
2) Oxaloacetate <=> L-Aspartate. L-Aspartate + 2-Oxoglutarate <=> Oxaloacetate + L-Glutamate (R00355, EC 2.6.1.1). Catalysed by aspartate aminotransferase, cytoplasmic: MNEG_3068; aspartate aminotransferase, mitochondrial: MNEG_13466.
3) L-Aspartate <=> Oxaloacetate. Reaction R00355 (MNEG_3068, MNEG_13466), as in step 2 of reaction sequence 10.
4) Oxaloacetate <=> (S)-Malate. Reaction R00342 (MNEG_15954, MNEG_4763, MNEG_7251), as in step 10 of reaction sequence 6.
5) (S)-Malate <=> Pyruvate. (S)-Malate + NAD+ <=> Pyruvate + CO2 + NADH + H+ (R00214, EC 1.1.1.39). Catalysed by malate dehydrogenase (decarboxylating): MNEG_12178, MNEG_2849.
6) Pyruvate <=> L-Alanine. L-Alanine + 2-Oxoglutarate <=> Pyruvate + L-Glutamate (R00258, EC 2.6.1.2). Catalysed by alanine transaminase: MNEG_6213; glutamate--glyoxylate aminotransferase: MNEG_0384.
7) L-Alanine <=> Pyruvate. Reaction R00258 (MNEG_6213, MNEG_0384), as in step 6 of reaction sequence 10.
8) Pyruvate => Phosphoenolpyruvate. Reaction R00206 (MNEG_13760), as in step 2 of reaction sequence 3.

Reaction sequence 11 (genes listed for only part of it):
1) 3-Phospho-D-glycerate => 3-Phosphonooxypyruvate. 3-Phospho-D-glycerate + NAD+ <=> 3-Phosphonooxypyruvate + NADH + H+ (R01513, EC 1.1.1.95). Catalysed by D-3-phosphoglycerate dehydrogenase / 2-oxoglutarate reductase: MNEG_10548, MNEG_13158.
2) 3-Phosphonooxypyruvate => O-Phospho-L-serine. O-Phospho-L-serine + 2-Oxoglutarate <=> 3-Phosphonooxypyruvate + L-Glutamate (R04173, EC 2.6.1.52). Catalysed by phosphoserine aminotransferase: MNEG_10488.
3) O-Phospho-L-serine => L-Serine. Reaction R00582. No gene is listed for this step.

Further reactions:
  Acetyl-CoA => Malonyl-CoA. ATP + Acetyl-CoA + HCO3- <=> ADP + Orthophosphate + Malonyl-CoA (R00742, EC 6.4.1.2). Catalysed by acetyl-CoA carboxylase, biotin carboxylase subunit: MNEG_0810; acetyl-CoA carboxylase carboxyl transferase subunit beta: MNEG_10610.
  Succinate semialdehyde <=> 4-Hydroxybutanoic acid. 4-Hydroxybutanoic acid + NADP+ <=> Succinate semialdehyde + H+ + NADPH (R09281, EC 1.1.1.-). Catalysed by glyoxylate/succinic semialdehyde reductase: MNEG_7574, MNEG_9191.
  Acetoacetyl-CoA <=> Acetyl-CoA. 2 Acetyl-CoA <=> CoA + Acetoacetyl-CoA (R00238, EC 2.3.1.9). Catalysed by acetyl-CoA C-acetyltransferase: MNEG_7686.
  Acetate => Acetyl-CoA. ATP + Acetate + CoA <=> AMP + Diphosphate + Acetyl-CoA (R00235, EC 6.2.1.1). Catalysed by acetyl-CoA synthetase: MNEG_1378, MNEG_6356.
  Formate + Tetrahydrofolate => 10-Formyltetrahydrofolate. Tetrahydrofolate + Formate + ATP <=> ADP + Orthophosphate + 10-Formyltetrahydrofolate (R00943, EC 6.3.4.3). Catalysed by formate--tetrahydrofolate ligase: MNEG_3434.
  5,10-Methylenetetrahydrofolate => 5-Methyltetrahydrofolate. 5-Methyltetrahydrofolate + NAD+ <=> 5,10-Methylenetetrahydrofolate + NADH + H+ (R07168, EC 1.5.1.54). Catalysed by methylenetetrahydrofolate reductase (NADH): MNEG_0187.
  Oxaloacetate => Phosphoenolpyruvate. ATP + Oxaloacetate <=> ADP + Phosphoenolpyruvate + CO2 (R00341, EC 4.1.1.49). Catalysed by phosphoenolpyruvate carboxykinase (ATP): MNEG_13393, MNEG_2499.
  Oxaloacetate <=> (S)-Malate. (S)-Malate + NADP+ <=> Oxaloacetate + NADPH + H+ (R00343, EC 1.1.1.82). Catalysed by malate dehydrogenase (NADP+): MNEG_0778.
  [Protein]-S8-aminomethyldihydrolipoyllysine + Tetrahydrofolate <=> Dihydrolipoylprotein + 5,10-Methylenetetrahydrofolate + Ammonia (R04125, EC 2.1.2.10). Catalysed by glycine cleavage system T protein (aminomethyltransferase): MNEG_2785.
  L-Serine => O-Acetyl-L-serine. L-Serine + Acetyl-CoA <=> O-Acetyl-L-serine + CoA (R00586, EC 2.3.1.30). Catalysed by serine O-acetyltransferase: MNEG_12018, MNEG_3031, MNEG_3253, MNEG_7081.
  D-Ribose 5-phosphate <=> 5-Phospho-alpha-D-ribose 1-diphosphate. ATP + D-Ribose 5-phosphate <=> AMP + 5-Phospho-alpha-D-ribose 1-diphosphate (R01049, EC 2.7.6.1). Catalysed by ribose-phosphate pyrophosphokinase: MNEG_0582, MNEG_8490.
  2-Oxoglutarate <=> L-Glutamate. L-Glutamate + NADP+ + H2O <=> 2-Oxoglutarate + Ammonia + NADPH + H+ (R00248, EC 1.4.1.3). Catalysed by glutamate dehydrogenase (NAD(P)+): MNEG_6804, MNEG_9026.
  Pyruvate => Acetyl-CoA. Pyruvate + CoA + NAD+ <=> Acetyl-CoA + CO2 + NADH + H+ (R00209, EC 1.2.1.104). Catalysed by pyruvate dehydrogenase E1 component subunit alpha: MNEG_10719, MNEG_8717; pyruvate dehydrogenase E1 component subunit beta: MNEG_4864, MNEG_6833; pyruvate dehydrogenase E2 component (dihydrolipoyllysine-residue acetyltransferase): MNEG_14781.
  Butanoyl-CoA => Crotonoyl-CoA. Butanoyl-CoA + FAD <=> FADH2 + Crotonoyl-CoA (R01175, EC 1.3.3.6). Catalysed by acyl-CoA oxidase: MNEG_5833.
  D-Glyceraldehyde 3-phosphate => 3-Phospho-D-glycerate. D-Glyceraldehyde 3-phosphate + NADP+ + H2O <=> 3-Phospho-D-glycerate + NADPH + H+ (R01058, EC 1.2.1.9). Catalysed by glyceraldehyde-3-phosphate dehydrogenase (NADP+): MNEG_5871, MNEG_9285.
  alpha-D-Glucose 6-phosphate <=> beta-D-Fructose 6-phosphate (R02740, EC 5.3.1.9). Catalysed by glucose-6-phosphate isomerase: MNEG_1017, MNEG_2362.
  L-Serine => Ammonia + Pyruvate. L-Serine <=> Pyruvate + Ammonia (R00220, EC 4.3.1.19). Catalysed by threonine dehydratase: MNEG_6061.
  Formaldehyde => Formate. S-Formylglutathione + H2O <=> Formate + Glutathione (R00527, EC 3.1.2.12). Catalysed by S-formylglutathione hydrolase: MNEG_3151.
  Formaldehyde => Formate. S-(Hydroxymethyl)glutathione + NAD+ <=> S-Formylglutathione + NADH + H+ (R06983, EC 1.1.1.284). Catalysed by S-(hydroxymethyl)glutathione dehydrogenase / alcohol dehydrogenase: MNEG_0974.
  Formamide => Formate + Ammonia. Formamide + H2O <=> Formate + Ammonia (R00524, EC 3.5.1.49). Catalysed by formamidase: MNEG_13604.
  D-Glucono-1,5-lactone => D-Gluconic acid. D-Glucono-1,5-lactone + H2O <=> D-Gluconic acid (R01519, EC 3.1.1.17). Catalysed by gluconolactonase: MNEG_7430.

Name of this pathway: Carbon metabolism - Monoraphidium neglectum
KEGG pathway mng01200
Class: Pathway map

Modules complete in this genome:
  Cysteine biosynthesis, serine => cysteine (M00021)
  Citrate cycle, first carbon oxidation, oxaloacetate => 2-oxoglutarate (M00010)
  PRPP biosynthesis, ribose-5P => PRPP (M00005)
  Pentose phosphate pathway, non-oxidative phase, fructose-6P => ribose-5P (M00007)
  CAM (Crassulacean acid metabolism), light (M00169)
